Cardiolipin Biosynthesis CL(16:0/18:0/18:1(9Z)/18:0) (SMP0027128, PW028005)

Organism: Homo sapiens
Category: Metabolite Pathway / Metabolic

Reactions:
1. NADH + Dihydroxyacetone phosphate + Hydrogen Ion => NAD + Glycerol 3-phosphate; catalysed by Glycerol-3-phosphate dehydrogenase [NAD(+)], cytoplasmic (GPD1)
2. Palmityl-CoA + Glycerol 3-phosphate => Coenzyme A + LPA(16:0/0:0); catalysed by Glycerol-3-phosphate acyltransferase 1, mitochondrial (GPAM)
3. Stearoyl-CoA + LPA(16:0/0:0) => Coenzyme A + PA(16:0/18:0); catalysed by 1-acyl-sn-glycerol-3-phosphate acyltransferase epsilon (AGPAT5)
4. Cytidine triphosphate + PA(16:0/18:0) => CDP-DG(16:0/18:0) + Pyrophosphate; catalysed by Phosphatidate cytidylyltransferase 2 (CDS2); EC 2.7.7.41
5. CDP-DG(16:0/18:0) + Glycerol 3-phosphate => Cytidine monophosphate + PGP(16:0/18:0); catalysed by CDP-diacylglycerol--glycerol-3-phosphate 3-phosphatidyltransferase, mitochondrial (PGS1); EC 2.7.8.5
6. Water + PGP(16:0/18:0) => PG(16:0/18:0) + Phosphate; catalysed by Phosphatidylglycerophosphatase and protein-tyrosine phosphatase 1 (PTPMT1)
7. CDP-DG(18:1(9Z)/18:0) + PG(16:0/18:0) => Cytidine monophosphate + CL(16:0/18:0/18:1(9Z)/18:0); catalysed by Cardiolipin synthase (CRLS1)

Linked pathways:
Glycolysis via Dihydroxyacetone phosphate

Proteins:
Phosphatidate cytidylyltransferase 2 (CDS2, O95674); Cardiolipin synthase (CRLS1, Q9UJA2); CDP-diacylglycerol--glycerol-3-phosphate 3-phosphatidyltransferase, mitochondrial (PGS1, Q32NB8); Glycerol-3-phosphate acyltransferase 1, mitochondrial (GPAM, Q9HCL2); Glycerol-3-phosphate dehydrogenase [NAD(+)], cytoplasmic (GPD1, P21695); Phosphatidylglycerophosphatase and protein-tyrosine phosphatase 1 (PTPMT1, Q8WUK0); 1-acyl-sn-glycerol-3-phosphate acyltransferase epsilon (AGPAT5, Q9NUQ2)

Metabolites:
CDP-DG(16:0/18:0); CDP-DG(18:1(9Z)/18:0); CL(16:0/18:0/18:1(9Z)/18:0); Coenzyme A; Cytidine monophosphate; Cytidine triphosphate; Dihydroxyacetone phosphate; Glycerol 3-phosphate; Hydrogen Ion; LPA(16:0/0:0); NAD; NADH; PA(16:0/18:0); PG(16:0/18:0); PGP(16:0/18:0); Palmityl-CoA; Phosphate; Pyrophosphate; Stearoyl-CoA; Water

Summary:
Cardiolipin (CL) is an important component of the inner mitochondrial membrane where it constitutes about 20% of the total lipid composition. It is essential for the optimal function of numerous enzymes that are involved in mitochondrial energy metabolism. (Wikipedia) Cardiolipin biosynthesis occurs mainly in the mitochondria, but there also exists an alternative synthesis route for CDP-diacylglycerol that takes place in the endoplasmic reticulum. This second route may supplement this pathway. All membrane-localized enzymes are coloured dark green in the image. First, dihydroxyacetone phosphate (or glycerone phosphate) from glycolysis is used by the cytosolic enzyme glycerol-3-phosphate dehydrogenase [NAD(+)] to synthesize sn-glycerol 3-phosphate. Second, the mitochondrial outer membrane enzyme glycerol-3-phosphate acyltransferase esterifies an acyl-group to the sn-1 position of sn-glycerol 3-phosphate to form 1-acyl-sn-glycerol 3-phosphate (lysophosphatidic acid or LPA). Third, the enzyme 1-acyl-sn-glycerol-3-phosphate acyltransferase converts LPA into phosphatidic acid (PA or 1,2-diacyl-sn-glycerol 3-phosphate) by esterifying an acyl-group to the sn-2 position of the glycerol backbone. PA is then transferred to the inner mitochondrial membrane to continue cardiolipin synthesis. Fourth, magnesium-dependent phosphatidate cytidylyltransferase catalyzes the conversion of PA into CDP-diacylglycerol. Fifth, CDP-diacylglycerol--glycerol-3-phosphate 3-phosphatidyltransferase synthesizes phosphatidylglycerophosphate (PGP). Sixth, phosphatidylglycerophosphatase and protein-tyrosine phosphatase dephosphorylates PGP to form phosphatidylglycerol (PG). Last, cardiolipin synthase catalyzes the synthesis of cardiolipin by transferring a phosphatidyl group from a second CDP-diacylglycerol to PG. It requires a divalent metal cation cofactor.

References:
PMID 16678169, PMID 21173190, PMID 22409430, PMID 18238778, PMID 16460752, PMID 24549054, PMID 7772607, PMID 14702039, PMID 17974005